Lactobacillus gasseri 224-1 (Tjmoutinho/Lactobacillus): Reactions with no subsystem (part 1 of 2)
Organism: Lactobacillus gasseri
246 reactions and 186 genes.

1. N-Acyl-L-aspartate amidohydrolase, EC 3.5.1.15
   H2O + N-Acyl-L-aspartate ⇌ L-Aspartate + Carboxylic acid  (cytosol)
   Genes: 679196_._3_._peg_._1149

2. aminopeptidase, EC 3.4.13.18
   H2O + gly-asp-L ⇌ Glycine + L-Aspartate  (cytosol)
   Genes: 679196_._3_._peg_._306 or 679196_._3_._peg_._231

3. Gly-Phe aminopeptidase, EC 3.4.11.2
   H2O + Gly-Phe ⇌ Glycine + L-Phenylalanine  (cytosol)
   Genes: 679196_._3_._peg_._306 or 679196_._3_._peg_._231

4. aminopeptidase, EC 3.4.13.18
   H2O + L-alanylglycine ⇌ Glycine + L-Alanine  (cytosol)
   Genes: 679196_._3_._peg_._306 or 679196_._3_._peg_._231

5. Gly-Try aminopeptidase, EC 3.4.11.2
   H2O + Gly-Tyr ⇌ Glycine + L-Tyrosine  (cytosol)
   Genes: 679196_._3_._peg_._306 or 679196_._3_._peg_._231

6. aminopeptidase, EC 3.4.13.18
   H2O + Gly-Gln ⇌ Glycine + L-Glutamine  (cytosol)
   Genes: 679196_._3_._peg_._306 or 679196_._3_._peg_._231

7. Gly-Cys aminopeptidase, EC 3.4.11.2
   H2O + Gly-Cys ⇌ Glycine + L-Cysteine  (cytosol)
   Genes: 679196_._3_._peg_._306 or 679196_._3_._peg_._231

8. methionyl aminopeptidase
   H2O + gly-glu-L ⇌ L-Glutamate + Glycine  (cytosol)
   Genes: 679196_._3_._peg_._306 or 679196_._3_._peg_._231

9. 10-Formyltetrahydrofolate:L-glutamate ligase (ADP-forming), EC 6.3.2.12, 6.3.2.17
   ATP + L-Glutamate + 10-Formyltetrahydrofolate → ADP + Phosphate + H+ + 10-Formyl-THF-L-glutamate  (cytosol)
   Genes: (679196_._3_._peg_._960 or 679196_._3_._peg_._961) and (679196_._3_._peg_._960 or 679196_._3_._peg_._961)

10. methionyl aminopeptidase
   H2O + ala-L-glu-L ⇌ L-Glutamate + L-Alanine  (cytosol)
   Genes: 679196_._3_._peg_._306 or 679196_._3_._peg_._231

11. 4-Hydroxy-L-glutamate:2-oxoglutarate aminotransferase, EC 2.6.1.23
   2-Oxoglutarate + 4-Hydroxy-L-glutamate ⇌ L-Glutamate + 4-Hydroxy-2-oxoglutarate  (cytosol)
   Genes: 679196_._3_._peg_._911

12. ATP:L-glutamate 1-phosphotransferase, EC 2.7.2.13
   ATP + L-Glutamate + H+ ⇌ ADP + L-Glutamyl 1-phosphate  (cytosol)
   Genes: 679196_._3_._peg_._791

13. GramPositiveBiomass auto biomass
   41.2914 ATP + 0.00793966 NAD + 0.00793966 NADP + 0.00793966 CoA + 0.00793966 FAD + 0.00793966 Pyridoxal phosphate + 0.00793966 S-Adenosyl-L-methionine + 0.261005 L-Glutamate + 0.00793966 Heme + 0.00793966 Mn2+ + 0.409331 Glycine + 0.00793966 Zn2+ + 0.267561 L-Alanine + 0.0424026 GTP + 0.323695 L-Lysine + 0.148326 L-Aspartate + 0.00793966 GSH + 0.00793966 Sulfate + 0.193398 L-Arginine + 0.0261242 CTP + 0.261005 L-Glutamine + 0.216753 L-Serine + 0.00793966 TPP + 0.00793966 Cu2+ + 0.113498 L-Methionine + 0.0282247 UTP + 0.00793966 Ca2+ + 0.0544956 L-Tryptophan + 0.176189 L-Phenylalanine + 41.257 H+ + 0.11104 L-Tyrosine + 0.056954 L-Cysteine + 0.00793966 Tetrahydrofolate + 0.00793966 Cl- + 0.34746 L-Leucine + 0.0174704 dATP + 0.00793966 Putrescine + 0.0819482 L-Histidine + 0.161028 L-Proline + 0.148326 L-Asparagine + 0.00793966 Co2+ + 0.307716 L-Valine + 0.186842 L-Threonine + 0.00793966 Calomide + 0.00793966 10-Formyltetrahydrofolate + 0.00793966 K+ + 0.00793966 Riboflavin + 0.00940714 dGTP + 0.00793966 Mg + 0.00793966 Spermidine + 0.270429 L-Isoleucine + 0.00793966 5-Methyltetrahydrofolate + 0.00940714 dCTP + 0.0174704 TTP + 0.00793966 Siroheme + 0.00180606 Bactoprenyl diphosphate + 0.00793966 Fe2+ + 0.00793966 fe3 + 0.00180606 tcam + 0.00793966 ACP + 0.00793966 2-Demethylmenaquinone 8 + 0.00793966 Menaquinone 8 + 0.00858713 phosphatidylethanolamine dioctadecanoyl + 0.00858713 Phosphatidylglycerol dioctadecanoyl + 0.00793966 Ubiquinone-8 + 0.00180606 Peptidoglycan polymer (n subunits) + 0.00180606 glycerol teichoic acid (n=45), linked, unsubstituted + 0.00180606 glycerol teichoic acid (n=45), linked, D-ala substituted + 0.00180606 glycerol teichoic acid (n=45), linked, glucose substituted + 0.00858713 Diisoheptadecanoylphosphatidylethanolamine + 0.00858713 Dianteisoheptadecanoylphosphatidylethanolamine + 0.00858713 Diisoheptadecanoylphosphatidylglycerol + 0.00858713 Dianteisoheptadecanoylphosphatidylglycerol + 0.00180606 Stearoyllipoteichoic acid (n=24), linked, unsubstituted + 0.00180606 Isoheptadecanoyllipoteichoic acid (n=24), linked, unsubstituted + 0.00180606 Anteisoheptadecanoyllipoteichoic acid (n=24), linked, unsubstituted + 0.00180606 Stearoyllipoteichoic acid (n=24), linked, glucose substituted + 0.00180606 Isoheptadecanoyllipoteichoic acid (n=24), linked, glucose substituted + 0.00180606 Anteisoheptadecanoyllipoteichoic acid (n=24), linked, glucose substituted + 0.00180606 Stearoyllipoteichoic acid (n=24), linked, N-acetyl-D-glucosamine + 0.00180606 Isoheptadecanoyllipoteichoic acid (n=24), linked, N-acetyl-D-glucosamine + 0.00180606 Anteisoheptadecanoyllipoteichoic acid (n=24), linked, N-acetyl-D-glucosamine + 0.00180606 Stearoyllipoteichoic acid (n=24), linked, D-alanine substituted + 0.00180606 Isoheptadecanoyllipoteichoic acid (n=24), linked, D-alanine substituted + 0.00180606 Anteisoheptadecanoyllipoteichoic acid (n=24), linked, D-alanine substituted + 0.00858713 Stearoylcardiolipin (B. subtilis) + 0.00858713 Isoheptadecanoylcardiolipin (B. subtilis) + 0.00858713 Anteisoheptadecanoylcardiolipin (B. subtilis) + Protein biosynthesis + DNA replication + RNA transcription → 45.354 H2O + 41.257 ADP + 41.2491 Phosphate + 0.184901 PPi + 0.00793966 Dimethylbenzimidazole + 0.00793966 Cobinamide + Biomass + 0.00793966 apo-ACP + 0.00722423 Peptidoglycan polymer (n-1 subunits)  (cytosol)

14. Peptidoglycan subunit synthesis
   Undecaprenyl-diphospho-N-acetylmuramoyl--N-acetylglucosamine-L-ala-D-glu-meso-2-6-diaminopimeloyl-D-ala-D-ala + Peptidoglycan polymer (n-1 subunits) ⇌ Bactoprenyl diphosphate + Peptidoglycan polymer (n subunits)  (cytosol)
   Genes: 679196_._3_._peg_._1471 or 679196_._3_._peg_._1532 or 679196_._3_._peg_._561

15. Teichoic acid (glucose substituted) export, EC 3.6.3.40
   Prenol-45n teichoic acid-glucose substituted + Peptidoglycan polymer (n-1 subunits) → H+ + Undecaprenylphosphate + glycerol teichoic acid (n=45), linked, glucose substituted  (cytosol)

16. Teichoic acid (D-alanine substituted) export, EC 3.6.3.40
   Prenol-45n teichoic acid-alanine substituted + Peptidoglycan polymer (n-1 subunits) → H+ + Undecaprenylphosphate + glycerol teichoic acid (n=45), linked, D-ala substituted  (cytosol)

17. Teichoic acid (unsubstituted) export, EC 3.6.3.40
   Prenol-45n teichoic acid + Peptidoglycan polymer (n-1 subunits) → H+ + Undecaprenylphosphate + glycerol teichoic acid (n=45), linked, unsubstituted  (cytosol)

18. methionyl aminopeptidase
   H2O + ala-L-Thr-L ⇌ L-Alanine + L-Threonine  (cytosol)
   Genes: 679196_._3_._peg_._306 or 679196_._3_._peg_._231

19. aminopeptidase, EC 3.4.13.18
   H2O + Ala-Gln ⇌ L-Alanine + L-Glutamine  (cytosol)
   Genes: 679196_._3_._peg_._306 or 679196_._3_._peg_._231

20. aminopeptidase, EC 3.4.13.18
   H2O + ala-L-asp-L ⇌ L-Alanine + L-Aspartate  (cytosol)
   Genes: 679196_._3_._peg_._306 or 679196_._3_._peg_._231

21. aminopeptidase, EC 3.4.13.18
   H2O + Ala-His ⇌ L-Alanine + L-Histidine  (cytosol)
   Genes: 679196_._3_._peg_._306 or 679196_._3_._peg_._231

22. methionyl aminopeptidase
   H2O + H+ + met-L-ala-L ⇌ L-Alanine + L-Methionine  (cytosol)
   Genes: 679196_._3_._peg_._306 or 679196_._3_._peg_._231

23. aminopeptidase, EC 3.4.13.18
   H2O + Gly-Met ⇌ Glycine + L-Methionine  (cytosol)
   Genes: 679196_._3_._peg_._306 or 679196_._3_._peg_._231

24. Gly-Leu aminopeptidase, EC 3.4.11.2
   H2O + Gly-Leu ⇌ Glycine + L-Leucine  (cytosol)
   Genes: 679196_._3_._peg_._306 or 679196_._3_._peg_._231

25. Glycodeoxycholate amidohydrolase, EC 3.5.1.24
   H2O + Glycodeoxycholate ⇌ Glycine + Deoxycholate  (cytosol)
   Genes: 679196_._3_._peg_._526

26. methionyl aminopeptidase
   H2O + gly-asn-L ⇌ Glycine + L-Asparagine  (cytosol)
   Genes: 679196_._3_._peg_._306 or 679196_._3_._peg_._231

27. Taurodeoxycholate amidohydrolase, EC 3.5.1.24
   H2O + Taurodeoxycholate ⇌ Taurine + Deoxycholate  (cytosol)
   Genes: 679196_._3_._peg_._526

28. thiazole phosphate synthesis
   ATP + L-Tyrosine + L-Cysteine + 1-deoxy-D-xylulose5-phosphate → H2O + CO2 + PPi + AMP + L-Alanine + 2 H+ + 4-Methyl-5--2-phosphoethyl-thiazole + 4-Hydroxy-benzylalcohol  (cytosol)
   Genes: 679196_._3_._peg_._992

29. O-Acylcarnitine acylhydrolase, EC 3.1.1.28
   H2O + O-Acylcarnitine ⇌ Carboxylic acid + H+ + Carnitine  (cytosol)
   Genes: 679196_._3_._peg_._737

30. rxn07056, EC 3.5.1.1, 3.5.1.12, 3.5.1.19
   H2O + Amide ⇌ NH3 + Carboxylic acid  (cytosol)
   Genes: 679196_._3_._peg_._1312 or 679196_._3_._peg_._1684

31. isohexadecanoyl-lipoteichoic acid synthesis (n=24), linked, unsubstituted, EC 2.7.8.12
   24 CDPglycerol + Diglucosyl-1,2 diisohexadecanoylglycerol ⇌ 24 CMP + 24 H+ + Isohexadecanoyllipoteichoic acid (n=24), linked, unsubstituted  (cytosol)
   Genes: 679196_._3_._peg_._521

32. isohexadecanoyl-lipoteichoic acid synthesis (n=24), unlinked, D-alanine substituted
   24 ATP + 24 D-Alanine + Isohexadecanoyllipoteichoic acid (n=24), linked, unsubstituted → 24 PPi + 24 AMP + 48 H+ + Isohexadecanoyllipoteichoic acid (n=24), linked, D-alanine substituted  (cytosol)
   Genes: 679196_._3_._peg_._10 or 679196_._3_._peg_._8

33. isohexadecanoyl-lipoteichoic acid synthesis (n=24), linked, glucose substituted, EC 2.4.1.52
   24 UDP-glucose + Isohexadecanoyllipoteichoic acid (n=24), linked, unsubstituted ⇌ 24 UDP + Isohexadecanoyllipoteichoic acid (n=24), linked, glucose substituted  (cytosol)
   Genes: 679196_._3_._peg_._513

34. (S,S)-Butane-2,3-diol:NAD+ oxidoreductase
   NAD + (S,S)-2,3-Butanediol ⇌ NADH + H+ + (S)-Acetoin  (cytosol)
   Genes: 679196_._3_._peg_._1054

35. DNA replication
   → DNA replication  (cytosol)
   Genes: (679196_._3_._peg_._1198 or 679196_._3_._peg_._1618) and (679196_._3_._peg_._1402 or 679196_._3_._peg_._1403 or 679196_._3_._peg_._2136) and (679196_._3_._peg_._2059 or 679196_._3_._peg_._2060) and (679196_._3_._peg_._214 or 679196_._3_._peg_._215 or 679196_._3_._peg_._216) and 679196_._3_._peg_._1015 and 679196_._3_._peg_._1369 and 679196_._3_._peg_._1387 and 679196_._3_._peg_._1394 and 679196_._3_._peg_._1395 and 679196_._3_._peg_._1619 and 679196_._3_._peg_._1624 and 679196_._3_._peg_._1625 and 679196_._3_._peg_._1627 and 679196_._3_._peg_._187 and 679196_._3_._peg_._2054 and 679196_._3_._peg_._472 and 679196_._3_._peg_._473 and 679196_._3_._peg_._527 and 679196_._3_._peg_._652

36. ATP:D-ribose-5-phosphate 1-phosphotransferase, EC 2.7.1.18
   ATP + H+ + ribose-5-phosphate ⇌ ADP + Ribose 1,5-bisphosphate  (cytosol)
   Genes: 679196_._3_._peg_._926

37. isohexadecanoyl-phosphatidate cytidylyltransferase, EC 2.7.7.41
   CTP + 1,2-diisohexadecanoyl-sn-glycerol 3-phosphate ⇌ PPi + H+ + CDP-1,2-diisohexadecanoylglycerol  (cytosol)
   Genes: 679196_._3_._peg_._156

38. isohexadecanoyl-CDPdiacylglycerol:sn-glycerol-3-phosphate 3-phosphatidyltransferase, EC 2.7.8.5
   Glycerol-3-phosphate + CDP-1,2-diisohexadecanoylglycerol ⇌ CMP + Diisohexadecanoylphosphatidylglycerophosphate  (cytosol)
   Genes: 679196_._3_._peg_._751

39. rxn03463, EC 2.4.99.8
   CMP-N-acetylneuraminate + GT1a ⇌ CMP + H+ + GQ1  (cytosol)
   Genes: 679196_._3_._peg_._223

40. Acylneuraminyl hydrolase, EC 3.2.1.18
   Neu5Ac + GT1b ⇌ H2O + GQ1  (cytosol)
   Genes: 679196_._3_._peg_._2084 or 679196_._3_._peg_._2085

41. ATP:nucleoside-phosphate phosphotransferase, EC 2.7.4.4
   ATP + Nucleoside phosphate ⇌ ADP + NDP  (cytosol)
   Genes: 679196_._3_._peg_._218

42. CDP-diacylglycerol synthetase (n-C14:1), EC 2.7.7.41
   CTP + 1,2-ditetradec-7-enoyl-sn-glycerol 3-phosphate ⇌ PPi + H+ + CDP-1,2-ditetradec-7-enoylglycerol  (cytosol)
   Genes: 679196_._3_._peg_._156

43. Phosphatidylglycerol synthase (n-C14:1), EC 2.7.8.5
   Glycerol-3-phosphate + CDP-1,2-ditetradec-7-enoylglycerol ⇌ CMP + Phosphatidylglycerophosphate ditetradec-7-enoyl  (cytosol)
   Genes: 679196_._3_._peg_._751

44. Glycerophosphodiester phosphodiesterase (Glycerophosphoglycerol), EC 3.1.4.46
   H2O + Glycerophosphoglycerol ⇌ H+ + Glycerol-3-phosphate + Glycerol  (cytosol)
   Genes: 679196_._3_._peg_._1474 or 679196_._3_._peg_._1475 or 679196_._3_._peg_._1587

45. isopentadecanoyl-CDPdiacylglycerol:sn-glycerol-3-phosphate 3-phosphatidyltransferase, EC 2.7.8.5
   Glycerol-3-phosphate + CDP-1,2-diisopentadecanoylglycerol ⇌ CMP + Diisopentadecanoylphosphatidylglycerophosphate  (cytosol)
   Genes: 679196_._3_._peg_._751

46. anteisopentadecanoyl-CDPdiacylglycerol:sn-glycerol-3-phosphate 3-phosphatidyltransferase, EC 2.7.8.5
   Glycerol-3-phosphate + CDP-1,2-dianteisopentadecanoylglycerol ⇌ CMP + Dianteisopentadecanoylphosphatidylglycerophosphate  (cytosol)
   Genes: 679196_._3_._peg_._751

47. Phosphatidylglycerol synthase (n-C16:0), EC 2.7.8.5
   Glycerol-3-phosphate + CDP-1,2-dihexadecanoylglycerol ⇌ CMP + Phosphatidylglycerophosphate dihexadecanoyl  (cytosol)
   Genes: 679196_._3_._peg_._751

48. Phosphatidylglycerol synthase (n-C18:1), EC 2.7.8.5
   Glycerol-3-phosphate + CDP-1,2-dioctadec-11-enoylglycerol ⇌ CMP + Phosphatidylglycerophosphate dioctadec-11-enoyl  (cytosol)
   Genes: 679196_._3_._peg_._751

49. Phosphatidylglycerol synthase (n-C18:0), EC 2.7.8.5
   Glycerol-3-phosphate + CDP-1,2-dioctadecanoylglycerol ⇌ CMP + Phosphatidylglycerophosphate dioctadecanoyl  (cytosol)
   Genes: 679196_._3_._peg_._751

50. anteisoheptadecanoyl-CDPdiacylglycerol:sn-glycerol-3-phosphate 3-phosphatidyltransferase, EC 2.7.8.5
   Glycerol-3-phosphate + CDP-1,2-dianteisoheptadecanoylglycerol ⇌ CMP + Dianteisoheptadecanoylphosphatidylglycerophosphate  (cytosol)
   Genes: 679196_._3_._peg_._751

51. anteisoheptadecanoyl-Phosphatidylglycerophosphate phosphohydrolase, EC 3.1.3.27
   H2O + Dianteisoheptadecanoylphosphatidylglycerophosphate → Phosphate + H+ + Dianteisoheptadecanoylphosphatidylglycerol  (cytosol)

52. anteisoheptadecanoyl-cardiolipin synthase
   2 Dianteisoheptadecanoylphosphatidylglycerol → Glycerol + Anteisoheptadecanoylcardiolipin (B. subtilis)  (cytosol)

53. Phosphatidylglycerol synthase (n-C14:0), EC 2.7.8.5
   Glycerol-3-phosphate + CDP-1,2-ditetradecanoylglycerol ⇌ CMP + Phosphatidylglycerophosphate ditetradecanoyl  (cytosol)
   Genes: 679196_._3_._peg_._751

54. isoheptadecanoyl-CDPdiacylglycerol:sn-glycerol-3-phosphate 3-phosphatidyltransferase, EC 2.7.8.5
   Glycerol-3-phosphate + CDP-1,2-diisoheptadecanoylglycerol ⇌ CMP + Diisoheptadecanoylphosphatidylglycerophosphate  (cytosol)
   Genes: 679196_._3_._peg_._751

55. isoheptadecanoyl-Phosphatidylglycerophosphate phosphohydrolase, EC 3.1.3.27
   H2O + Diisoheptadecanoylphosphatidylglycerophosphate → Phosphate + H+ + Diisoheptadecanoylphosphatidylglycerol  (cytosol)

56. isoheptadecanoyl-cardiolipin synthase
   2 Diisoheptadecanoylphosphatidylglycerol → Glycerol + Isoheptadecanoylcardiolipin (B. subtilis)  (cytosol)

57. isotetradecanoyl-CDPdiacylglycerol:sn-glycerol-3-phosphate 3-phosphatidyltransferase, EC 2.7.8.5
   Glycerol-3-phosphate + CDP-1,2-diisotetradecanoylglycerol ⇌ CMP + Diisotetradecanoylphosphatidylglycerophosphate  (cytosol)
   Genes: 679196_._3_._peg_._751

58. Phosphatidylglycerol synthase (n-C12:0), EC 2.7.8.5
   Glycerol-3-phosphate + CDP-1,2-didodecanoylglycerol ⇌ CMP + Phosphatidylglycerophosphate didodecanoyl  (cytosol)
   Genes: 679196_._3_._peg_._751

59. Phosphatidylglycerol synthase (n-C16:1), EC 2.7.8.5
   Glycerol-3-phosphate + CDP-1,2-dihexadec-9-enoylglycerol ⇌ CMP + Phosphatidylglycerophosphate dihexadec-9-enoyl  (cytosol)
   Genes: 679196_._3_._peg_._751

60. isoheptadecanoyl-glycerol-3-phosphate O-acyltransferase, EC 2.3.1.15
   Glycerol-3-phosphate + fa11coa → CoA + 1-isoheptadecanoyl-sn-glycerol 3-phosphate  (cytosol)

61. isoheptadecanoyl-1-acylglycerol-3-phosphate O-acyltransferase, EC 2.3.1.51
   fa11coa + 1-isoheptadecanoyl-sn-glycerol 3-phosphate → CoA + H+ + 1,2-diisoheptadecanoyl-sn-glycerol 3-phosphate  (cytosol)

62. isoheptadecanoyl-phosphatidate cytidylyltransferase, EC 2.7.7.41
   CTP + 1,2-diisoheptadecanoyl-sn-glycerol 3-phosphate ⇌ PPi + H+ + CDP-1,2-diisoheptadecanoylglycerol  (cytosol)
   Genes: 679196_._3_._peg_._156

63. isoheptadecanoyl-CDPdiacylglycerol-serine O-phosphatidyltransferase, EC 2.7.8.8
   L-Serine + CDP-1,2-diisoheptadecanoylglycerol → CMP + 2 H+ + Diisoheptadecanoylphosphatidylserine  (cytosol)

64. isoheptadecanoyl-phosphatidylserine decarboxylase, EC 4.1.1.65
   2 H+ + Diisoheptadecanoylphosphatidylserine → CO2 + Diisoheptadecanoylphosphatidylethanolamine  (cytosol)

65. isoheptadecanoyl-phosphatidic acid phosphatase, EC 3.1.3.4
   H2O + 1,2-diisoheptadecanoyl-sn-glycerol 3-phosphate → Phosphate + H+ + 1,2-Diisoheptadecanoyl-sn-glycerol  (cytosol)

66. isoheptadecanoyl-UDP-glucosyltransferase (monoglucosyl)
   UDP-glucose + 1,2-Diisoheptadecanoyl-sn-glycerol → UDP + Monoglucosyl-1,2 diisoheptadecanoylglycerol  (cytosol)

67. isoheptadecanoyl-UDP-glucosyltransferase (diglucosyl)
   UDP-glucose + Monoglucosyl-1,2 diisoheptadecanoylglycerol → UDP + Diglucosyl-1,2 diisoheptadecanoylglycerol  (cytosol)

68. isoheptadecanoyl-lipoteichoic acid synthesis (n=24), linked, unsubstituted, EC 2.7.8.12
   24 CDPglycerol + Diglucosyl-1,2 diisoheptadecanoylglycerol ⇌ 24 CMP + 24 H+ + Isoheptadecanoyllipoteichoic acid (n=24), linked, unsubstituted  (cytosol)
   Genes: 679196_._3_._peg_._521

69. isoheptadecanoyl-lipoteichoic acid synthesis (n=24), linked, glucose substituted, EC 2.4.1.52
   24 UDP-glucose + Isoheptadecanoyllipoteichoic acid (n=24), linked, unsubstituted ⇌ 24 UDP + Isoheptadecanoyllipoteichoic acid (n=24), linked, glucose substituted  (cytosol)
   Genes: 679196_._3_._peg_._513

70. isoheptadecanoyl-lipoteichoic acid synthesis (n=24), unlinked, D-alanine substituted
   24 ATP + 24 D-Alanine + Isoheptadecanoyllipoteichoic acid (n=24), linked, unsubstituted → 24 PPi + 24 AMP + 48 H+ + Isoheptadecanoyllipoteichoic acid (n=24), linked, D-alanine substituted  (cytosol)
   Genes: 679196_._3_._peg_._10 or 679196_._3_._peg_._8

71. isoheptadecanoyl-lipoteichoic acid synthesis (n=24), linked, N-acetylglucosamine substituted, EC 2.7.8.-
   24 UDP-N-acetylglucosamine + Isoheptadecanoyllipoteichoic acid (n=24), linked, unsubstituted → 24 UDP + Isoheptadecanoyllipoteichoic acid (n=24), linked, N-acetyl-D-glucosamine  (cytosol)

72. anteisoheptadecanoyl-glycerol-3-phosphate O-acyltransferase, EC 2.3.1.15
   Glycerol-3-phosphate + fa12coa → CoA + 1-anteisoheptadecanoyl-sn-glycerol 3-phosphate  (cytosol)

73. anteisoheptadecanoyl-1-acylglycerol-3-phosphate O-acyltransferase, EC 2.3.1.51
   fa12coa + 1-anteisoheptadecanoyl-sn-glycerol 3-phosphate → CoA + H+ + 1,2-dianteisoheptadecanoyl-sn-glycerol 3-phosphate  (cytosol)

74. anteisoheptadecanoyl-phosphatidate cytidylyltransferase, EC 2.7.7.41
   CTP + 1,2-dianteisoheptadecanoyl-sn-glycerol 3-phosphate ⇌ PPi + H+ + CDP-1,2-dianteisoheptadecanoylglycerol  (cytosol)
   Genes: 679196_._3_._peg_._156

75. anteisoheptadecanoyl-CDPdiacylglycerol-serine O-phosphatidyltransferase, EC 2.7.8.8
   L-Serine + CDP-1,2-dianteisoheptadecanoylglycerol → CMP + 2 H+ + Dianteisoheptadecanoylphosphatidylserine  (cytosol)

76. anteisoheptadecanoyl-phosphatidylserine decarboxylase, EC 4.1.1.65
   2 H+ + Dianteisoheptadecanoylphosphatidylserine → CO2 + Dianteisoheptadecanoylphosphatidylethanolamine  (cytosol)

77. anteisoheptadecanoyl-phosphatidic acid phosphatase, EC 3.1.3.4
   H2O + 1,2-dianteisoheptadecanoyl-sn-glycerol 3-phosphate → Phosphate + H+ + 1,2-Dianteisoheptadecanoyl-sn-glycerol  (cytosol)

78. anteisoheptadecanoyl-UDP-glucosyltransferase (monoglucosyl)
   UDP-glucose + 1,2-Dianteisoheptadecanoyl-sn-glycerol → UDP + Monoglucosyl-1,2 dianteisoheptadecanoylglycerol  (cytosol)

79. anteisoheptadecanoyl-UDP-glucosyltransferase (diglucosyl)
   UDP-glucose + Monoglucosyl-1,2 dianteisoheptadecanoylglycerol → UDP + Diglucosyl-1,2 dianteisoheptadecanoylglycerol  (cytosol)

80. anteisoheptadecanoyl-lipoteichoic acid synthesis (n=24), linked, unsubstituted, EC 2.7.8.12
   24 CDPglycerol + Diglucosyl-1,2 dianteisoheptadecanoylglycerol ⇌ 24 CMP + 24 H+ + Anteisoheptadecanoyllipoteichoic acid (n=24), linked, unsubstituted  (cytosol)
   Genes: 679196_._3_._peg_._521

81. anteisoheptadecanoyl-lipoteichoic acid synthesis (n=24), linked, glucose substituted, EC 2.4.1.52
   24 UDP-glucose + Anteisoheptadecanoyllipoteichoic acid (n=24), linked, unsubstituted ⇌ 24 UDP + Anteisoheptadecanoyllipoteichoic acid (n=24), linked, glucose substituted  (cytosol)
   Genes: 679196_._3_._peg_._513

82. anteisoheptadecanoyl-lipoteichoic acid synthesis (n=24), unlinked, D-alanine substituted
   24 ATP + 24 D-Alanine + Anteisoheptadecanoyllipoteichoic acid (n=24), linked, unsubstituted → 24 PPi + 24 AMP + 48 H+ + Anteisoheptadecanoyllipoteichoic acid (n=24), linked, D-alanine substituted  (cytosol)
   Genes: 679196_._3_._peg_._10 or 679196_._3_._peg_._8

83. anteisoheptadecanoyl-lipoteichoic acid synthesis (n=24), linked, N-acetylglucosamine substituted, EC 2.7.8.-
   24 UDP-N-acetylglucosamine + Anteisoheptadecanoyllipoteichoic acid (n=24), linked, unsubstituted → 24 UDP + Anteisoheptadecanoyllipoteichoic acid (n=24), linked, N-acetyl-D-glucosamine  (cytosol)

84. Lysophospholipase L2 (2-acylglycerophosphotidate, n-C18:0), EC 3.1.1.5
   2 H+ + Glycerol-3-phosphate + ocdca → H2O + 2-octadecanoyl-sn-glycerol 3-phosphate  (cytosol)

85. Phospholipase A1 (phosphatidate, n-C18:0) (periplasm), EC 3.1.1.32
   H+ + ocdca + 2-octadecanoyl-sn-glycerol 3-phosphate → H2O + 1,2-dioctadecanoyl-sn-glycerol 3-phosphate  (cytosol)

86. CDP-diacylglycerol synthetase (n-C18:0), EC 2.7.7.41
   CTP + 1,2-dioctadecanoyl-sn-glycerol 3-phosphate ⇌ PPi + H+ + CDP-1,2-dioctadecanoylglycerol  (cytosol)
   Genes: 679196_._3_._peg_._156

87. Phosphatidate phosphatase (n-C18:0), EC 3.1.3.4
   H2O + 1,2-dioctadecanoyl-sn-glycerol 3-phosphate → Phosphate + H+ + 1,2-Diacyl-sn-glycerol dioctadecanoyl  (cytosol)

88. stearoyl-UDP-glucosyltransferase (monoglucosyl)
   UDP-glucose + 1,2-Diacyl-sn-glycerol dioctadecanoyl → UDP + Monoglucosyl-1,2 distearoylglycerol  (cytosol)

89. stearoyl-UDP-glucosyltransferase (diglucosyl)
   UDP-glucose + Monoglucosyl-1,2 distearoylglycerol → UDP + Diglucosyl-1,2 distearoylglycerol  (cytosol)

90. stearoyl-lipoteichoic acid synthesis (n=24), linked, unsubstituted, EC 2.7.8.12
   24 CDPglycerol + Diglucosyl-1,2 distearoylglycerol ⇌ 24 CMP + 24 H+ + Stearoyllipoteichoic acid (n=24), linked, unsubstituted  (cytosol)
   Genes: 679196_._3_._peg_._521

91. stearoyl-lipoteichoic acid synthesis (n=24), linked, glucose substituted, EC 2.4.1.52
   24 UDP-glucose + Stearoyllipoteichoic acid (n=24), linked, unsubstituted ⇌ 24 UDP + Stearoyllipoteichoic acid (n=24), linked, glucose substituted  (cytosol)
   Genes: 679196_._3_._peg_._513

92. stearoyl-lipoteichoic acid synthesis (n=24), unlinked, D-alanine substituted
   24 ATP + 24 D-Alanine + Stearoyllipoteichoic acid (n=24), linked, unsubstituted → 24 PPi + 24 AMP + 48 H+ + Stearoyllipoteichoic acid (n=24), linked, D-alanine substituted  (cytosol)
   Genes: 679196_._3_._peg_._10 or 679196_._3_._peg_._8

93. stearoyl-lipoteichoic acid synthesis (n=24), linked, N-acetylglucosamine substituted, EC 2.7.8.-
   24 UDP-N-acetylglucosamine + Stearoyllipoteichoic acid (n=24), linked, unsubstituted → 24 UDP + Stearoyllipoteichoic acid (n=24), linked, N-acetyl-D-glucosamine  (cytosol)

94. NADH dehydrogenase (menaquinone-8 & 0 protons), EC 1.6.5.3
   NADH + H+ + Menaquinone 8 → NAD + Menaquinol 8  (cytosol)
   Genes: 679196_._3_._peg_._1167

95. quinone reductase, EC 1.6.5.2, 1.6.5.3
   NADH + H+ + 2-Demethylmenaquinone 8 → NAD + 2-Demethylmenaquinol 8  (cytosol)
   Genes: 679196_._3_._peg_._1167

96. rxn02687, EC 1.1.1.379, 1.2.1.-
   NAD + (R)-Mandelate ⇌ NADH + H+ + Benzoylformate  (cytosol)
   Genes: 679196_._3_._peg_._1158

97. 2-Aryl-2-methylmalonate carboxy-lyase, EC 4.1.1.76
   H+ + 2-Aryl-2-methylmalonate ⇌ CO2 + 2-Arylpropionate  (cytosol)
   Genes: 679196_._3_._peg_._1901

98. ATP:sedoheptulose 1-phosphotransferase, EC 2.7.1.3
   ATP + Volemulose ⇌ ADP + Sedoheptulose 1-phosphate  (cytosol)
   Genes: 679196_._3_._peg_._2166

99. reduced-riboflavin:NAD+ oxidoreductase, EC 1.5.1.30, 1.5.1.41
   NADH + 2 H+ + Riboflavin ⇌ NAD + Reduced riboflavin  (cytosol)
   Genes: 679196_._3_._peg_._227

100. NAD kinase (dTTP), EC 2.7.1.23
   NAD + TTP ⇌ NADP + H+ + dTDP  (cytosol)
   Genes: 679196_._3_._peg_._732

101. methionyl aminopeptidase
   H2O + gly-pro-L → Glycine + L-Proline  (cytosol)
   Genes: 679196_._3_._peg_._306 or 679196_._3_._peg_._231

102. isotetradecanoyl-phosphatidate cytidylyltransferase, EC 2.7.7.41
   CTP + 1,2-diisotetradecanoyl-sn-glycerol 3-phosphate ⇌ PPi + H+ + CDP-1,2-diisotetradecanoylglycerol  (cytosol)
   Genes: 679196_._3_._peg_._156

103. lactate oxidation, EC 1.1.2.3
   L-Lactate + Ubiquinone-8 → Pyruvate + Ubiquinol-8  (cytosol)
   Genes: 679196_._3_._peg_._1439 or 679196_._3_._peg_._1923 or 679196_._3_._peg_._507 or 679196_._3_._peg_._74

104. Citramalyl-CoA hydro-lyase, EC 4.2.1.56
   Citramalyl-CoA ⇌ H2O + Itaconyl-CoA  (cytosol)
   Genes: 679196_._3_._peg_._1320

105. Biuret amidohydrolase, EC 3.5.1.84
   H2O + H+ + Biuret ⇌ CO2 + NH3 + Urea  (cytosol)
   Genes: 679196_._3_._peg_._1004 or 679196_._3_._peg_._83

106. Undecaprenyl-diphospho-N-acetylmuramoyl-(N-acetylglucosamine)-, EC 6.3.1.2
   ATP + NH3 + Undecaprenyl-diphospho-N-acetylmuramoyl-(N-acetylglucosamine)-L-alanyl-D-glutamyl-L-lysyl-D-alanyl-D-alanine → ADP + Phosphate + H+ + Undecaprenyl-diphospho-N-acetylmuramoyl-(N-acetylglucosamine)-L-alanyl-D-glutaminyl-L-lysyl-D-alanyl-D-alanine  (cytosol)
   Genes: 679196_._3_._peg_._700

107. guanylate kinase (GMP:dATP)
   H+ + dATP + GMP ⇌ GDP + dADP  (cytosol)
   Genes: 679196_._3_._peg_._218

108. rxn03282, EC 1.1.1.1
   NAD + 5beta-Cholestane-3alpha,7alpha,26-triol ⇌ NADH + H+ + 3alpha,7alpha-Dihydroxy-5beta-cholestan-26-al  (cytosol)
   Genes: 679196_._3_._peg_._458

109. Isomaltose 6-alpha-D-glucanohydrolase, EC 3.2.1.10
   H2O + Brachiose → 2 D-Glucose  (cytosol)
   Genes: 679196_._3_._peg_._1863

110. Maltodextrin glucosidase (maltopentaose)
   H2O + Maltopentaose ⇌ D-Glucose + Maltotetraose  (cytosol)
   Genes: 679196_._3_._peg_._1863

111. Maltodextrin glucosidase (maltohexaose)
   H2O + Maltohexaose ⇌ D-Glucose + Maltopentaose  (cytosol)
   Genes: 679196_._3_._peg_._1863

112. Maltodextrin glucosidase (maltotetraose)
   H2O + Maltotetraose ⇌ D-Glucose + Amylotriose  (cytosol)
   Genes: 679196_._3_._peg_._1863

113. D-glucose aldose-ketose-isomerase, EC 5.3.1.5
   D-Glucose ⇌ D-Fructose  (cytosol)
   Genes: 679196_._3_._peg_._918

114. ATP:D-fructose 6-phosphotransferase, EC 2.7.1.1, 2.7.1.4
   ATP + D-Fructose ⇌ ADP + H+ + D-fructose-6-phosphate  (cytosol)
   Genes: 679196_._3_._peg_._1634

115. ITP:D-fructose-6-phosphate 1-phosphotransferase, EC 2.7.1.11
   ITP + D-fructose-6-phosphate ⇌ H+ + IDP + D-fructose-1,6-bisphosphate  (cytosol)
   Genes: 679196_._3_._peg_._71 or 679196_._3_._peg_._72 or 679196_._3_._peg_._73

116. UTP:D-fructose-6-phosphate 1-phosphotransferase, EC 2.7.1.11
   UTP + D-fructose-6-phosphate ⇌ UDP + H+ + D-fructose-1,6-bisphosphate  (cytosol)
   Genes: 679196_._3_._peg_._71 or 679196_._3_._peg_._72 or 679196_._3_._peg_._73

117. ADP:D-fructose-6-phosphate 1-phosphotransferase, EC 2.7.1.146
   ADP + D-fructose-6-phosphate ⇌ AMP + 2 H+ + D-fructose-1,6-bisphosphate  (cytosol)
   Genes: 679196_._3_._peg_._327

118. CTP:D-fructose-6-phosphate 1-phosphotransferase, EC 2.7.1.11
   CTP + D-fructose-6-phosphate ⇌ H+ + CDP + D-fructose-1,6-bisphosphate  (cytosol)
   Genes: 679196_._3_._peg_._71 or 679196_._3_._peg_._72 or 679196_._3_._peg_._73